One subsystem of 1196189.3 (emmamglass/PATHGENN), a genome-scale metabolic model of Listeria monocytogenes serotype 1/2a str. 10-1046: 12 reactions and 10 genes.
The model file names no subsystems; reactions are grouped by the subsystem or pathway that their identifiers have in BiGG, VMH, KEGG or MetaCyc, so a group may be only a fragment of its pathway.
The model names genes by KEGG entries, such as lmn:LM5578_0032. These are probably homologs, not this organism's own genes.

1. O-Phospho-4-hydroxy-L-threonine:2-oxoglutarate aminotransferase, EC 2.6.1.52
   4-(Phosphonooxy)-threonine + 2-Oxoglutarate ⇌ 2-Oxo-3-hydroxy-4-phosphobutanoate + L-Glutamate  (cytosol)
   Genes: lmn:LM5578_0032

2. 2.7.1.35 (Plastidal), EC 2.7.1.-
   Pyridoxol + ATP ⇌ Pyridoxine phosphate + ADP + H+  (cytosol)
   Genes: lmo:lmo0662 or rsk:RSKD131_0231

3. 1.4.3.5 (Plastidal)
   O2 + Pyridoxine phosphate → Pyridoxal phosphate + H2O2  (cytosol)
   Genes: metz:METMT2_0748

4. Rxnbwi-11.D, EC 2.7.1.35
   Pyridoxal + ATP ⇌ Pyridoxal phosphate + ADP + H+  (cytosol)
   Genes: lmo:lmo0662 or rsk:RSKD131_0231

5. 2.7.1.35 (Plastidal)
   PM + ATP ⇌ Pyridoxamine phosphate + ADP + H+  (cytosol)
   Genes: lmo:lmo0662 or rsk:RSKD131_0231

6. 1.4.3.5 (Plastidal)
   H2O + O2 + Pyridoxamine phosphate → NH3 + Pyridoxal phosphate + H2O2  (cytosol)
   Genes: metz:METMT2_0748

7. PYRIDOXINE-4-DEHYDROGENASE-RXN, EC 1.1.1.65
   NADP + Pyridoxol ⇌ NADPH + H+ + Pyridoxal  (cytosol)
   Genes: bur:Bcep18194_B2855 or gma:AciX8_4547 or halq:Hrr1229_015230 or sli:Slin_6541

8. NAD-dependent threonine 4-phosphate dehydrogenase, EC 1.1.1.262
   NAD + 4-(Phosphonooxy)-threonine ⇌ 2-Amino-3-oxo-4-phosphonooxybutyrate + NADH + H+  (cytosol)
   Genes: rhj:HZY79_12550

9. rxn05116
   H+ + 2-Amino-3-oxo-4-phosphonooxybutyrate → 3-Amino-2-oxopropyl phosphate + CO2  (cytosol)
   Genes: rhj:HZY79_12550

10. O-Phospho-4-hydroxy-L-threonine phospho-lyase (adding water), EC 4.2.3.1
   H2O + 4-(Phosphonooxy)-threonine → 4-Hydroxy-L-threonine + Phosphate  (cytosol)
   Genes: lmn:LM5578_2741

11. Pyridoxine:oxygen oxidoreductase (deaminating), EC 1.1.3.12, 1.4.3.5
   O2 + Pyridoxol → H2O2 + Pyridoxal  (cytosol)
   Genes: metz:METMT2_0748

12. Pyridoxamine:oxygen oxidoreductase (deaminating), EC 1.4.3.5
   PM + H2O + O2 → NH3 + H2O2 + Pyridoxal  (cytosol)
   Genes: metz:METMT2_0748

Subsystem: Vitamin B6 metabolism